A KEGG organism pathway
Organism: Methanobacterium sp. ACI-7 (Prokaryotes > Archaea > Methanobacteriota > Methanobacterium)
The steps and any description are KEGG's general ones. This genome's genes are matched to them by orthology.
Only part of this genome's gene assignments is listed here.

[Reactions]
* N-Acetyl-L-glutamate => N-Acetyl-L-glutamate 5-phosphate. ATP + N-Acetyl-L-glutamate <=> ADP + N-Acetyl-L-glutamate 5-phosphate (R02649, EC 2.7.2.8). Catalysed by acetylglutamate kinase: argB (ACBM69_09215).
* Ammonia => L-Glutamine. ATP + L-Glutamate + Ammonia <=> ADP + Orthophosphate + L-Glutamine (R00253, EC 6.3.1.2). Catalysed by glutamine synthetase: glnA (ACBM69_02060).

Name of this pathway: Arginine biosynthesis - Methanobacterium sp. ACI-7
KEGG pathway meac00220
Class: Metabolism > Amino acid metabolism
